# Ascorbate and aldarate metabolism - rtea
KEGG pathway rtea00053
Organism: rtea
Genes are placed on KEGG's reference pathway by orthology. The organism may not use every step.
Class: Metabolism > Carbohydrate metabolism

[Reactions]
- UDP-glucose => UDP-glucuronate. UDP-glucose + H2O + 2 NAD+ <=> UDP-glucuronate + 2 NADH + 2 H+ (R00286, EC 1.1.1.22). Catalysed by UDPglucose 6-dehydrogenase: HK414_18210.
- L-Gulonate <=> L-Gulono-1,4-lactone. L-Gulono-1,4-lactone + H2O <=> L-Gulonate (R02933, EC 3.1.1.17). Catalysed by gluconolactonase: HK414_04780.
- D-Glucarate <=> 5-Dehydro-4-deoxy-D-glucarate. D-Glucarate <=> 5-Dehydro-4-deoxy-D-glucarate + H2O (R02752, EC 4.2.1.40). Catalysed by glucarate dehydratase: gudD (HK414_04790).
- D-Glucarate <=> 2-Dehydro-3-deoxy-D-glucarate. D-Glucarate <=> 2-Dehydro-3-deoxy-D-glucarate + H2O (R08056, EC 4.2.1.40). Catalysed by glucarate dehydratase: gudD.
